One subsystem of AGORA2 Enterococcus faecalis RMC1, a genome-scale metabolic model of Enterococcus faecalis RMC1, version 2.01: 4 reactions and 4 genes.

- Acetoacetate + ATP + CoA => Acetoacetyl-CoA + AMP + Diphosphate in the cytosol. Acetoacetyl Coenzyme A:Acetate Coa-Transferase (EC 6.2.1.16), encoded by unknown gene and WO5_RS06430.
- 2-Oxobutanoate + CoA => Formate + Propanoyl-CoA in the cytosol. 2-Oxobutanoate formate lyase (EC 2.3.1.54), encoded by WO5_RS12560.
- phosphate + Propanoyl-CoA => CoA + Propanoyl phosphate in the cytosol. Phosphate acetyltransferase (EC 2.3.1.8), encoded by WO5_RS08795.
- ADP + Propanoyl phosphate <=> ATP + Propionate in the cytosol. Propionate kinase (EC 2.7.2.1), encoded by WO5_RS14170.

Genes: WO5_RS06430, WO5_RS12560, WO5_RS14170, WO5_RS08795

Subsystem: Propanoate metabolism